# Cardiolipin Biosynthesis CL(i-13:0/a-13:0/a-21:0/i-16:0)[rac] (SMP0408649)

Organism: Mus musculus
Category: Metabolite Pathway / Metabolic

## Reactions among these elements
1. Dihydroxyacetone phosphate + NADH => Glycerol 3-phosphate + NAD; catalyst: Glycerol-3-phosphate dehydrogenase [NAD(+)], cytoplasmic (Gpd1)
2. Isotridecanoyl-CoA + Glycerol 3-phosphate => Coenzyme A + LysoPA(i-13:0/0:0); catalyst: Glycerol-3-phosphate acyltransferase
3. LysoPA(i-13:0/0:0) + Anteisotridecanoyl-CoA => PA(i-13:0/a-13:0) + Coenzyme A; catalyst: 1-Acyl-sn-glycerol-3-phosphate acyltransferase epsilon
4. Cytidine triphosphate + PA(i-13:0/a-13:0) => Pyrophosphate + CDP-DG(i-13:0/a-13:0); catalyst: Phosphatidate cytidylyltransferase 2
5. CDP-DG(i-13:0/a-13:0) + Glycerol 3-phosphate => PGP(i-13:0/a-13:0) + Cytidine monophosphate; catalyst: CDP-diacylglycerol--glycerol-3-phosphate 3-phosphatidyltransferase, mitochondrial

## Proteins
Glycerol-3-phosphate dehydrogenase [NAD(+)], cytoplasmic (Gpd1, P13707); Glycerol-3-phosphate dehydrogenase [NAD(+)], cytoplasmic (Gpd1, Q5DTS5); 1-Acyl-sn-glycerol-3-phosphate acyltransferase epsilon (Agpat5, Q9D1E8); 1-acyl-sn-glycerol-3-phosphate acyltransferase epsilon (Agpat5, Q8CGN6); Phosphatidate cytidylyltransferase 2 (Cds2, Q99L43); Phosphatidate cytidylyltransferase 2 (Cds2, Q6NSU1); CDP-diacylglycerol--glycerol-3-phosphate 3-phosphatidyltransferase, mitochondrial (Pgs1, Q8BHF7); CDP-diacylglycerol--glycerol-3-phosphate 3-phosphatidyltransferase, mitochondrial (Pgs1, Q8R4R7); Phosphatidylglycerophosphatase and protein-tyrosine phosphatase 1 (Ptpmt1, Q66GT5); Phosphatidylglycerophosphatase and protein-tyrosine phosphatase 1 (Ptpmt1, Q9D622); Glycerol-3-phosphate acyltransferase; Cardiolipin synthase

## Genes in the diagram
Gpam, Crls1

## Metabolites
Anteisotridecanoyl-CoA; CDP-DG(a-21:0/i-16:0); CDP-DG(i-13:0/a-13:0); Coenzyme A; Cytidine monophosphate; Cytidine triphosphate; Dihydroxyacetone phosphate; Glycerol 3-phosphate; Hydrogen Ion; Isotridecanoyl-CoA; LysoPA(i-13:0/0:0); NAD; NADH; PA(i-13:0/a-13:0); PG(16:0/16:0); PGP(i-13:0/a-13:0); Phosphate; Pyrophosphate; Water

## Description
Cardiolipin (CL) is an important component of the inner mitochondrial membrane where it constitutes about 20% of the total lipid composition. It is essential for the optimal function of numerous enzymes that are involved in mitochondrial energy metabolism (Wikipedia). Cardiolipin biosynthesis occurs mainly in the mitochondria, but there also exists an alternative synthesis route for CDP-diacylglycerol that takes place in the endoplasmic reticulum. This second route may supplement this pathway. All membrane-localized enzymes are coloured dark green in the image. First, dihydroxyacetone phosphate (or glycerone phosphate) from glycolysis is used by the cytosolic enzyme glycerol-3-phosphate dehydrogenase [NAD(+)] to synthesize sn-glycerol 3-phosphate. Second, the mitochondrial outer membrane enzyme glycerol-3-phosphate acyltransferase esterifies an acyl-group to the sn-1 position of sn-glycerol 3-phosphate to form 1-acyl-sn-glycerol 3-phosphate (lysophosphatidic acid or LPA). Third, the enzyme 1-acyl-sn-glycerol-3-phosphate acyltransferase converts LPA into phosphatidic acid (PA or 1,2-diacyl-sn-glycerol 3-phosphate) by esterifying an acyl-group to the sn-2 position of the glycerol backbone. PA is then transferred to the inner mitochondrial membrane to continue cardiolipin synthesis. Fourth, magnesium-dependent phosphatidate cytidylyltransferase catalyzes the conversion of PA into CDP-diacylglycerol. Fifth, CDP-diacylglycerol--glycerol-3-phosphate 3-phosphatidyltransferase synthesizes phosphatidylglycerophosphate (PGP). Sixth, phosphatidylglycerophosphatase and protein-tyrosine phosphatase dephosphorylates PGP to form phosphatidylglycerol (PG). Last, cardiolipin synthase catalyzes the synthesis of cardiolipin by transferring a phosphatidyl group from a second CDP-diacylglycerol to PG. It requires a divalent metal cation cofactor.

## References
PMID 3027100, PMID 3755721, PMID 3015943, PMID 1721057, PMID 16682971, PMID 16141072